Lipopolysaccharide Biosynthesis / Recycling in an organism or community that the file does not name
Subsystem of iAPECO1_1312 (pascalaldo/bigg_models_data), a genome-scale metabolic model of an organism or community that the file does not name. It holds 69 reactions and 50 genes.
The model file names no subsystems; reactions are grouped by the subsystem or pathway that their identifiers have in BiGG, VMH, KEGG or MetaCyc, so a group may be only a fragment of its pathway.

reaction | equation | compartment | EC | gene rule | PMID
core oligosaccharide lipid A transport via ABC system (periplasm) | ATP [cytosol] + core oligosaccharide lipid A [cytosol] + H2O [cytosol] -> ADP [cytosol] + core oligosaccharide lipid A [periplasm] + H+ [cytosol] + Phosphate [cytosol] | several | - | APECO1_26 | -
Lipid A core kinase (periplasm) | core oligosaccharide lipid A + Undecaprenyl diphosphate -> core oligosaccharide lipid A diphosphate + Undecaprenyl phosphate | periplasm | - | APECO1_4380 | -
core oligosaccharide lipid A diphosphate transport via ABC system (periplasm to extracellular) | ATP [cytosol] + core oligosaccharide lipid A diphosphate [periplasm] + H2O [cytosol] -> ADP [cytosol] + core oligosaccharide lipid A diphosphate [extracellular space] + H+ [cytosol] + Phosphate [cytosol] | several | - | APECO1_3235 and APECO1_3234 and APECO1_3236 and APECO1_2133 and APECO1_2132 | -
undecaprenyl phosphate transport (cytoplasm to periplasm) | Undecaprenyl phosphate [periplasm] -> Undecaprenyl phosphate [cytosol] | several | - | - | -
undecaprenyl phosphate-L-Ara4FN transferase | Undecaprenyl phosphate + uridine 5''-diphospho-{beta}-4-deoxy-4-formamido-L-arabinose -> undecaprenyl phosphate-4-amino-4-formyl-L-arabinose + UDP | cytosol | - | APECO1_4307 | -
undecaprenyl phosphate-L-Ara4FN formylase | H2O + undecaprenyl phosphate-4-amino-4-formyl-L-arabinose -> Formate + undecaprenyl phosphate-4-amino-4-deoxy-L-arabinose | cytosol | - | APECO1_4305 | -
transport (cytoplasm to periplasm) | undecaprenyl phosphate-4-amino-4-deoxy-L-arabinose [cytosol] -> undecaprenyl phosphate-4-amino-4-deoxy-L-arabinose [periplasm] | several | - | arnE and APECO1_4303 | -
4-amino-4-deoxy-L-arabinotransferase (LPS lipid A modification, periplasmic face of membrane)) | core oligosaccharide lipid A + undecaprenyl phosphate-4-amino-4-deoxy-L-arabinose -> 4-Amino-4-deoxy-L-arabinose modified core oligosaccharide lipid A + Undecaprenyl phosphate | periplasm | - | APECO1_4304 | -
arabinose modified core oligosaccharide lipid A transport via ABC system (periplasm to extracellular) | 4-Amino-4-deoxy-L-arabinose modified core oligosaccharide lipid A [periplasm] + ATP [cytosol] + H2O [cytosol] -> 4-Amino-4-deoxy-L-arabinose modified core oligosaccharide lipid A [extracellular space] + ADP [cytosol] + H+ [cytosol] + Phosphate [cytosol] | several | - | APECO1_3235 and APECO1_3234 and APECO1_3236 and APECO1_2133 and APECO1_2132 | -
core oligosaccharide lipid A transport via ABC system (periplasm to extracellular) | ATP [cytosol] + core oligosaccharide lipid A [periplasm] + H2O [cytosol] -> ADP [cytosol] + core oligosaccharide lipid A [extracellular space] + H+ [cytosol] + Phosphate [cytosol] | several | - | APECO1_3235 and APECO1_3234 and APECO1_3236 and APECO1_2133 and APECO1_2132 | -
core oligosaccharide lipid A:hexadecanoate transferase (n-C16:0) (extracellular membrane) | core oligosaccharide lipid A + H+ + Hexadecanoate (n-C16:0) -> H2O + hepta-acylated core oligosaccharide lipid A (E. coli) | extracellular space | - | APECO1_1430 | -
enterobacterial common antigen (x4) core oligosaccharide lipid A transport via ABC system (periplasm to extracellular) | ATP [cytosol] + (enterobacterial common antigen)x4 core oligosaccharide lipid A [periplasm] + H2O [cytosol] -> ADP [cytosol] + (enterobacterial common antigen)x4 core oligosaccharide lipid A [extracellular space] + H+ [cytosol] + Phosphate [cytosol] | several | - | APECO1_3235 and APECO1_3234 and APECO1_3236 and APECO1_2133 and APECO1_2132 | -
enterobacterial common antigen transferase (flippase, cytoplasm to periplasm) | Undecaprenyl-diphospho N-acetylglucosamine-N-acetylmannosaminuronate-N-acetamido-4,6-dideoxy-D-galactose [cytosol] -> Undecaprenyl-diphospho N-acetylglucosamine-N-acetylmannosaminuronate-N-acetamido-4,6-dideoxy-D-galactose [periplasm] | several | - | APECO1_2683 | -
enterobacterial common antigen polymerase (periplasm) | 2 Undecaprenyl-diphospho N-acetylglucosamine-N-acetylmannosaminuronate-N-acetamido-4,6-dideoxy-D-galactose -> (enterobacterial common antigen)x2 undecaprenyl-diphosphate + H+ + Undecaprenyl diphosphate | periplasm | - | APECO1_2681 and APECO1_2689 | -
enterobacterial common antigen polymerase (periplasm) | (enterobacterial common antigen)x2 undecaprenyl-diphosphate + Undecaprenyl-diphospho N-acetylglucosamine-N-acetylmannosaminuronate-N-acetamido-4,6-dideoxy-D-galactose -> (enterobacterial common antigen)x3 undecaprenyl-diphosphate + H+ + Undecaprenyl diphosphate | periplasm | - | APECO1_2681 and APECO1_2689 | -
enterobacterial common antigen polymerase (periplasm) | (enterobacterial common antigen)x3 undecaprenyl-diphosphate + Undecaprenyl-diphospho N-acetylglucosamine-N-acetylmannosaminuronate-N-acetamido-4,6-dideoxy-D-galactose -> (enterobacterial common antigen)x4 undecaprenyl-diphosphate + H+ + Undecaprenyl diphosphate | periplasm | - | APECO1_2681 and APECO1_2689 | -
glucosyltransferase I (LPS core synthesis) | inner core oligosaccharide lipid A (E coli) + UDPglucose -> glucosyl-inner core oligosaccharide lipid A + H+ + UDP | cytosol | - | APECO1_2827 | -
KDO(2)-lipid IV A transport via ABC system (periplasm to extracellular) | ATP [cytosol] + H2O [cytosol] + KDO(2)-lipid IV(A) [periplasm] -> ADP [cytosol] + H+ [cytosol] + KDO(2)-lipid IV(A) [extracellular space] + Phosphate [cytosol] | several | - | APECO1_3235 and APECO1_3234 and APECO1_3236 and APECO1_2133 and APECO1_2132 | -
3-deoxy -D-manno-octulosonic -acid 8-phosphate synthase | D-Arabinose 5-phosphate + H2O + Phosphoenolpyruvate -> 3-Deoxy-D-manno-octulosonate 8-phosphate + Phosphate | cytosol | 2.5.1.55 | APECO1_332 | -
3-deoxy-manno-octulosonate-8-phosphatase | H2O + 3-Deoxy-D-manno-octulosonate 8-phosphate -> 3-Deoxy-D-manno-2-octulosonate + Phosphate | cytosol | 3.1.3.45 | APECO1_3237 | -
3-deoxy-manno-octulosonate cytidylyltransferase | CTP + 3-Deoxy-D-manno-2-octulosonate -> CMP-3-deoxy-D-manno-octulosonate + Diphosphate | cytosol | 2.7.7.38 | APECO1_30 | -
3-deoxy-D-manno-octulosonic acid transferase | CMP-3-deoxy-D-manno-octulosonate + 2,3,2'3'-Tetrakis(beta-hydroxymyristoyl)-D-glucosaminyl-1,6-beta-D-glucosamine 1,4'-bisphosphate -> CMP + H+ + KDO-lipid IV(A) | cytosol | 2.4.99.12 | APECO1_2825 | -
3-deoxy-D-manno-octulosonic acid transferase | CMP-3-deoxy-D-manno-octulosonate + KDO-lipid IV(A) -> CMP + H+ + KDO(2)-lipid IV(A) | cytosol | 2.4.99.13 | APECO1_2825 | -
Endotoxin Synthesis (lauroyl transferase) | Dodecanoyl-ACP (n-C12:0ACP) + KDO(2)-lipid IV(A) -> acyl carrier protein + KDO(2)-lipid IV(A) with laurate | cytosol | 2.3.1.241 | APECO1_137 | -
UDP-N-acetylglucosamine acyltransferase | (R)-3-Hydroxytetradecanoyl-[acyl-carrier protein] + UDP-N-acetyl-D-glucosamine <-> acyl carrier protein + UDP-3-O-(3-hydroxytetradecanoyl)-N-acetylglucosamine | cytosol | 2.3.1.129 | acpP and APECO1_1806 | -
UDP-3-O-acetylglucosamine deacetylase | H2O + UDP-3-O-(3-hydroxytetradecanoyl)-N-acetylglucosamine -> Acetate + UDP-3-O-(3-hydroxytetradecanoyl)-D-glucosamine | cytosol | 3.5.1.108 | APECO1_1890 | -
UDP-3-O-(3-hydroxymyristoyl)glucosamine acyltransferase | (R)-3-Hydroxytetradecanoyl-[acyl-carrier protein] + UDP-3-O-(3-hydroxytetradecanoyl)-D-glucosamine -> acyl carrier protein + H+ + UDP-2,3-bis(3-hydroxytetradecanoyl)glucosamine | cytosol | 2.3.1.191 | APECO1_1808 | -
Lipid A disaccaride synthase | 2,3-Bis(3-hydroxytetradecanoyl)-beta-D-glucosaminyl 1-phosphate + UDP-2,3-bis(3-hydroxytetradecanoyl)glucosamine -> H+ + Lipid A Disaccharide + UDP | cytosol | 2.4.1.182 | APECO1_1805 | -
Tetraacyldisaccharide 4'kinase | ATP + Lipid A Disaccharide -> ADP + H+ + 2,3,2'3'-Tetrakis(beta-hydroxymyristoyl)-D-glucosaminyl-1,6-beta-D-glucosamine 1,4'-bisphosphate | cytosol | 2.7.1.130 | APECO1_27 | -
UDP-sugar hydrolase | H2O + UDP-2,3-bis(3-hydroxytetradecanoyl)glucosamine -> 2 H+ + 2,3-Bis(3-hydroxytetradecanoyl)-beta-D-glucosaminyl 1-phosphate + UMP | cytosol | 3.6.1.54 | APECO1_1490 | -
Endotoxin Synthesis (myristoyl transferase) | KDO(2)-lipid IV(A) with laurate + Myristoyl-ACP (n-C14:0ACP) -> acyl carrier protein + KDO(2)-lipid (A) | cytosol | 2.3.1.243 | APECO1_905 | -
heptosyltransferase I (LPS core synthesis) | ADP-L-glycero-D-manno-heptose + KDO(2)-lipid (A) -> ADP + H+ + heptosyl-kdo2-lipidA | cytosol | 2.4 | APECO1_2835 | -
heptosyltransferase II (LPS core synthesis) | ADP-L-glycero-D-manno-heptose + heptosyl-kdo2-lipidA -> ADP + H+ + heptosyl-heptosyl-kdo2-lipidA | cytosol | 2 | APECO1_2836 | -
LPS heptose kinase I (LPS core synthesis) | ATP + heptosyl-heptosyl-kdo2-lipidA -> ADP + H+ + phospho-heptosyl-heptosyl-kdo2-lipidA | cytosol | - | APECO1_2828 | -
heptosyltransferase III (LPS core synthesis) | ADP-L-glycero-D-manno-heptose + phospho-heptosyl-heptosyl-kdo2-lipidA -> ADP + H+ + heptosyl-phospho-heptosyl-heptosyl-kdo2-lipidA | cytosol | - | APECO1_2826 | -
LPS heptose kinase II (LPS core synthesis) | ATP + heptosyl-phospho-heptosyl-heptosyl-kdo2-lipidA -> ADP + H+ + phospho-heptosyl-phospho-heptosyl-heptosyl-kdo2-lipidA | cytosol | - | APECO1_2831 | -
lipid A transport via ABC system (periplasm) | ATP [cytosol] + H2O [cytosol] + KDO(2)-lipid (A) [cytosol] -> ADP [cytosol] + H+ [cytosol] + KDO(2)-lipid (A) [periplasm] + Phosphate [cytosol] | several | - | APECO1_26 | -
lipid A transport via ABC system (periplasm to extracellular) | ATP [cytosol] + H2O [cytosol] + KDO(2)-lipid (A) [periplasm] -> ADP [cytosol] + H+ [cytosol] + KDO(2)-lipid (A) [extracellular space] + Phosphate [cytosol] | several | - | APECO1_3235 and APECO1_3234 and APECO1_3236 and APECO1_2133 and APECO1_2132 | -
Lipid A:hexadecanoate transferase (n-C16:0) (extracellular membrane) | H+ + Hexadecanoate (n-C16:0) + KDO(2)-lipid (A) -> H2O + hepta-acylated KDO(2)-lipid (A) | extracellular space | - | APECO1_1430 | -
phosphoethanolamine transferase (c-C16:1) | KDO(2)-lipid (A) + phosphatidylethanolamine (dihexadec-9enoyl, n-C16:1) -> 1,2-Diacyl-sn-glycerol (dihexadec-9-enoyl, n-C16:1) + phosphoethanolamine KDO(2)-lipid (A) | periplasm | - | APECO1_2902 | -
phosphoethanolamine lipid A transport via ABC system (periplasm to extracellular) | ATP [cytosol] + phosphoethanolamine KDO(2)-lipid (A) [periplasm] + H2O [cytosol] -> ADP [cytosol] + phosphoethanolamine KDO(2)-lipid (A) [extracellular space] + H+ [cytosol] + Phosphate [cytosol] | several | - | APECO1_3235 and APECO1_3234 and APECO1_3236 and APECO1_2133 and APECO1_2132 | -
phosphoethanolamine transferase (c-C16:1) | KDO(2)-lipid (A) + phosphatidylethanolamine (dioctadec-11-enoyl, n-C18:1) -> 1,2-Diacyl-sn-glycerol (dioctadec-11-enoyl, n-C18:1) + phosphoethanolamine KDO(2)-lipid (A) | periplasm | - | APECO1_2902 | -
Endotoxin Synthesis (palmitoleoyl ACP) | cis-hexadec-9-enoyl-[acyl-carrier protein] (n-C16:1) + KDO(2)-lipid IV(A) -> acyl carrier protein + KDO(2)-lipid IV(A) with palmitoleoyl | cytosol | - | APECO1_4159 | -
Endotoxin Synthesis (myristoyl transferase) | KDO(2)-lipid IV(A) with palmitoleoyl + Myristoyl-ACP (n-C14:0ACP) -> acyl carrier protein + cold adapted KDO(2)-lipid (A) | cytosol | - | APECO1_905 | -
lipid (cold) A transport via ABC system (periplasm) | ATP [cytosol] + H2O [cytosol] + cold adapted KDO(2)-lipid (A) [cytosol] -> ADP [cytosol] + H+ [cytosol] + cold adapted KDO(2)-lipid (A) [periplasm] + Phosphate [cytosol] | several | - | APECO1_26 | -
cold lipid A transport via ABC system (periplasm to extracellular) | ATP [cytosol] + H2O [cytosol] + cold adapted KDO(2)-lipid (A) [periplasm] -> ADP [cytosol] + H+ [cytosol] + cold adapted KDO(2)-lipid (A) [extracellular space] + Phosphate [cytosol] | several | - | APECO1_3235 and APECO1_3234 and APECO1_3236 and APECO1_2133 and APECO1_2132 | -
O16 antigen (x4) core oligosaccharide lipid A transport via ABC system (periplasm to extracellular) | ATP [cytosol] + H2O [cytosol] + (O16 antigen)x4 core oligosaccharide lipid A [periplasm] -> ADP [cytosol] + H+ [cytosol] + (O16 antigen)x4 core oligosaccharide lipid A [extracellular space] + Phosphate [cytosol] | several | - | APECO1_3235 and APECO1_3234 and APECO1_3236 and APECO1_2133 and APECO1_2132 | -
rhamanosyl-N-acetylglucosamyl-undecaprenyl diphosphate O-acetyltransferase (LPS O16 antigen biosynthesis) | Acetyl-CoA + rhamanosyl-N-acetylglucosamyl-undecaprenyl diphosphate -> O-acetyl-rhamanosyl-N-acetylglucosamyl-undecaprenyl diphosphate + CoA | cytosol | - | wbbJ | -
glucosyltransferase II (LPS O16 antigen biosynthesis) | galactofuranosyl-glucosyl-O-acetyl-rhamanosyl-N-acetylglucosamyl-undecaprenyl diphosphate + UDPglucose -> H+ + O16 antigen undecaprenyl diphosphate + UDP | cytosol | - | - | -
sedoheptulose 7-phosphate isomerase | Sedoheptulose 7-phosphate -> D-Glycero-D-manno-heptose 7-phosphate | cytosol | 5.3.1.28 | APECO1_1745 | -
D-glycero-D-manno-heptose 7-phosphate kinase | ATP + D-Glycero-D-manno-heptose 7-phosphate -> ADP + D-Glycero-D-manno-heptose 1,7-bisphosphate + H+ | cytosol | - | APECO1_3362 | -
D-glycero-D-manno-heptose 1,7-bisphosphate phosphatase | D-Glycero-D-manno-heptose 1,7-bisphosphate + H2O -> D-Glycero-D-manno-heptose 1-phosphate + Phosphate | cytosol | - | APECO1_1787 | -
D-glycero-D-manno-hepose 1-phosphate adenyltransferase | ATP + D-Glycero-D-manno-heptose 1-phosphate + H+ -> ADP-D-glycero-D-manno-heptose + Diphosphate | cytosol | 2.7.7.70 | APECO1_3362 | -
ADP-D-glycero-D-manno-heptose epimerase | ADP-D-glycero-D-manno-heptose -> ADP-L-glycero-D-manno-heptose | cytosol | 5.1.3.20 | APECO1_2837 | -
UDP-glucuronate C-4'' decarboxylase | NAD+ + UDP-D-glucuronate -> CO2 + NADH + UDP-4-keto-pyranose | cytosol | 1.1.1.305 | APECO1_4306 | -
UDP-4''-ketopentose:UDP-4-amino-4-deoxy-L-arabinose aminotransferase | L-Glutamate + UDP-4-keto-pyranose <-> 2-Oxoglutarate + uridine 5''-diphospho-{beta}-4-deoxy-4-amino-L-arabinose | cytosol | 2.6.1.87 | APECO1_4308 | -
UDP-L-Ara4N formyltransferase | 10-Formyltetrahydrofolate + uridine 5''-diphospho-{beta}-4-deoxy-4-amino-L-arabinose -> H+ + 5,6,7,8-Tetrahydrofolate + uridine 5''-diphospho-{beta}-4-deoxy-4-formamido-L-arabinose | cytosol | 2.1.2.13 | APECO1_4306 | -
glucosyltransferase I LPS R1 core synthesis | R1 glucosyl inner core oligosaccharide lipid A with laurate + UDPglucose -> R1 glucosyl glucosyl inner core oligosaccharide lipid A with laurate + H+ + UDP | cytosol | - | APECO1_2833 | -
galactosyltransferase I LPS R1 core synthesis | R1 glucosyl glucosyl glucosyl inner core oligosaccharide lipid A with laurate + UDPgalactose -> R1 galactosyl glucosyl glucosyl glucosyl inner core oligosaccharide lipid A with laurate + H+ + UDP | cytosol | - | APECO1_2830 | -
galactosyltransferase II LPS R1 core synthesis | R1 galactosyl glucosyl glucosyl glucosyl inner core oligosaccharide lipid A with laurate + UDPgalactose -> core oligosaccharide lipid A with laurate + H+ + UDP | cytosol | - | APECO1_2832 | -
LPS heptose kinase II LPS core synthesis | ATP + heptosyl phospho heptosyl heptosyl kdo2 lipidA with laurate -> ADP + H+ + R1 inner core oligosaccharide lipid A E coli with laurate | cytosol | - | APECO1_2831 | -
LPS heptose kinase II LPS core synthesis | ATP + heptosyl phospho heptosyl heptosyl kdo2 lipidA -> ADP + H+ + R1 inner core oligosaccharide lipid A E coli | cytosol | - | APECO1_2831 | -
glucosyltransferase I LPS R1 core synthesis | R1 glucosyl inner core oligosaccharide lipid A + UDPglucose -> R1 glucosyl glucosyl inner core oligosaccharide lipid A + H+ + UDP | cytosol | - | APECO1_2833 | -
galactosyltransferase I LPS R1 core synthesis | R1 glucosyl glucosyl glucosyl inner core oligosaccharide lipid A + UDPgalactose -> R1 galactosyl glucosyl glucosyl glucosyl inner core oligosaccharide lipid A + H+ + UDP | cytosol | - | APECO1_2830 | -
galactosyltransferase II LPS R1 core synthesis | R1 galactosyl glucosyl glucosyl glucosyl inner core oligosaccharide lipid A + UDPgalactose -> core oligosaccharide lipid A + H+ + UDP | cytosol | - | APECO1_2832 | -
glucosyltransferase II (LPS core synthesis) | galactosyl-glucosyl-inner core oligosaccharide lipid A + UDPglucose -> glucosyl-galactosyl-glucosyl-inner core oligosaccharide lipid A + H+ + UDP | cytosol | - | APECO1_2829 | -
glucosyltransferase III (LPS core synthesis) | glucosyl-galactosyl-glucosyl-inner core oligosaccharide lipid A + UDPglucose -> glucosyl-glucosyl-galactosyl-glucosyl-inner core oligosaccharide lipid A + H+ + UDP | cytosol | - | APECO1_2832 | -
phosphoethanolamine lipid IVa transport via vector periplasm to extracellular | periplasmic lipid A binding protein + 1' Phosphoethanolamin lipidIVa -> 1' Phosphoethanolamin lipidIVa | periplasm | - | (APECO1_3234 and APECO1_2133 and APECO1_2132) or (APECO1_3234 and APECO1_2133 and APECO1_2132 and APECO1_3236) | -
phosphoethanolamine lipid IVa transport via vector periplasm to extracellular | 1' Phosphoethanolamin lipidIVa [periplasm] -> periplasmic lipid A binding protein [periplasm] + 1' Phosphoethanolamin lipidIVa [extracellular space] | several | - | APECO1_1928 and APECO1_1414 | -

Genes: APECO1_3235, APECO1_3234, APECO1_3236, APECO1_2133, APECO1_2132, APECO1_2837, APECO1_4380, APECO1_26, APECO1_2681, APECO1_2689, APECO1_2683, APECO1_137, APECO1_905, APECO1_4159, APECO1_2827, APECO1_3362, APECO1_1787, APECO1_2828, APECO1_2835, APECO1_2836, APECO1_2826, APECO1_30, APECO1_3237, APECO1_332, APECO1_4304, APECO1_1430, APECO1_1805, APECO1_2825, wbbJ, APECO1_2902, APECO1_1745, APECO1_27, APECO1_1808, acpP, APECO1_1806, APECO1_4306, APECO1_4308, APECO1_1890, arnE, APECO1_4303, APECO1_4305, APECO1_4307, APECO1_1490, APECO1_2833, APECO1_2832, APECO1_2830, APECO1_2831, APECO1_1928, APECO1_1414, APECO1_2829